LPL_RA10 (Devlin-Moyer/macaw): purine nucleobases degradation II (anaerobic)
Organism: Lactiplantibacillus plantarum WCFS1
5 reactions and 6 genes.

1. phosphotransacetylase;phosphate acetyltransferase (PHOSACETYLTRANS-RXN), EC 2.3.1.8
   acetyl-CoA + phosphate <=> acetyl phosphate + CoA  (system)
   Genes: lp_0807

2. acetate kinase (ACETATEKIN-RXN), EC 2.7.2.1
   acetate + ATP <=> acetyl phosphate + ADP  (system)
   Genes: lp_0210 or lp_0310 or lp_2242

3. 5,10-methylenetetrahydrofolate:glycine hydroxymethyltransferase;serine hydroxymethyltransferase (GLYOHMETRANS-RXN), EC 2.1.2.1
   L-serine + H4PteGlun <=> glycine + (-)CH2H4folate + H2O  (system)
   Genes: lp_2375

4. 5,10-methylenetetrahydrofolate:NADP+ oxidoreductase;methylenetetrahydrofolate dehydrogenase;NADP-dependent methylenetetrahydrofolate dehydrogenase;NADP-dependent methylene tetrahydrofolate dehydrogenase;NADP+-dependent methylenetetrahydrofolate dehydrogenase (METHYLENETHFDEHYDROG-NADP-RXN), EC 1.5.1.5
   (-)CH2H4folate + NADP+ <=> 5-10-METHENYL-THF-GLU-N + NADPH  (system)
   Genes: lp_1599

5. 5,10-methenyl-tetrahydropteroyl-[gamma-Glu] 5-hydrolase (decyclizing);methenyl tetrahydrofolate cyclohydrolase;5,10-methenyltetrahydrofolate 5-hydrolase (decyclizing);methenyltetrahydrofolate cyclohydrolase (METHENYLTHFCYCLOHYDRO-RXN), EC 3.5.4.9
   5-10-METHENYL-THF-GLU-N + H2O <=> FORMYL-THF-GLU-N + H+  (system)
   Genes: lp_1599

Genes: lp_1599, lp_0807, lp_2375, lp_0210, lp_0310, lp_2242